AGORA2 Raoultella ornithinolytica B6: NAD metabolism
Organism: Raoultella ornithinolytica B6
18 reactions and 16 genes.

1. L-aspartate oxidase (ASPO1), EC 1.4.3.16
   L-aspartate + H2O + O2 -> Hydrogen peroxide + Ammonium + Oxaloacetate  (cytosol)
   Genes: BN1645_RS00070

2. L-aspartate oxidase (ASPO5), EC 1.4.3.16
   L-aspartate + Fumarate -> H+ + Iminoaspartate + Succinate  (cytosol)

3. quinolinate synthase (QULNS), EC 4.1.99.-
   Dihydroxyacetone phosphate + Iminoaspartate -> 2 H2O + phosphate + quinolinate(2-)  (cytosol)
   Genes: BN1645_RS12570

4. Nicotinate-Nucleotide Diphosphorylase (Carboxylating) (NNDPR), EC 2.4.2.19
   2 H+ + 5-Phospho-alpha-D-ribose 1-diphosphate + quinolinate(2-) -> CO2 + Nicotinate D-ribonucleotide + Diphosphate  (cytosol)
   Genes: BN1645_RS15905

5. Nicotinate-Nucleotide Adenylyltransferase (NNATr), EC 2.7.7.1, 2.7.7.18
   ATP + H+ + Nicotinate D-ribonucleotide -> Deamino-NAD+ + Diphosphate  (cytosol)
   Genes: BN1645_RS13025

6. NAD synthase (nh3) (NADS1), EC 6.3.1.5, 6.3.5.1
   ATP + Deamino-NAD+ + Ammonium -> AMP + H+ + NAD+ + Diphosphate  (cytosol)
   Genes: BN1645_RS09865

7. Nicotinate-nucleotide dimethylbenzimidazole phosphoribosyltransferase (NNDMBRT), EC 2.4.2.21
   5,6-Dimethylbenzimidazole + Nicotinate D-ribonucleotide -> N1-(5-Phospho-alpha-D-ribosyl)-5,6-dimethylbenzimidazole + H+ + Nicotinate  (cytosol)
   Genes: BN1645_RS02360

8. NAPRTase (NAPRT), EC 2.4.2.11
   H+ + Nicotinate + 5-Phospho-alpha-D-ribose 1-diphosphate -> Nicotinate D-ribonucleotide + Diphosphate  (cytosol)
   Genes: BN1645_RS11425

9. Nicotinate D-Ribonucleotide Phosphohydrolase (NT5C), EC 3.1.3.-, 3.1.3.5
   H2O + Nicotinate D-ribonucleotide -> Nicotinate D-ribonucleoside + phosphate  (cytosol)
   Genes: BN1645_RS14190

10. nucleotide phosphatase (NP1_r), EC 2.4.2.1
   H+ + Nicotinate + alpha-D-Ribose 1-phosphate <-> Nicotinate D-ribonucleoside + phosphate  (cytosol)
   Genes: BN1645_RS10145 or BN1645_RS16505

11. L-aspartate oxidase (ASPO6), EC 1.4.3.16
   L-aspartate + O2 -> Hydrogen peroxide + H+ + Iminoaspartate  (cytosol)
   Genes: BN1645_RS00070

12. NAD Kinase (NADK), EC 2.7.1.23
   ATP + NAD+ -> ADP + H+ + NADP+  (cytosol)
   Genes: BN1645_RS25620

13. NAD kinase (dTTP) (NADK2), EC 2.7.1.23
   dTTP + NAD+ -> dTDP + H+ + NADP+  (cytosol)
   Genes: BN1645_RS25620

14. nicotinamide-nucleotide adenylyltransferase (NMNAT), EC 2.7.7.1, 2.7.7.18
   ATP + H+ + NMN -> NAD+ + Diphosphate  (cytosol)
   Genes: BN1645_RS16480

15. NMN phosphatase (NMNPH), EC 3.1.3.2
   ADP + H+ + NMN -> ATP + N-Ribosylnicotinamide  (cytosol)
   Genes: BN1645_RS16480

16. Purine-Nucleoside Phosphorylase (PNP), EC 2.4.2.-, 2.4.2.1
   phosphate + N-Ribosylnicotinamide <-> H+ + Nicotinamide + alpha-D-Ribose 1-phosphate  (cytosol)
   Genes: BN1645_RS10145 or BN1645_RS16505

17. nicotinamidase (NNAM), EC 3.5.1.19
   H2O + Nicotinamide -> Nicotinate + Ammonium  (cytosol)
   Genes: BN1645_RS10000

18. NAD(P) transhydrogenase (B-specific) (THD1), EC 1.6.1.1
   NAD+ + NADPH <-> NADH + NADP+  (cytosol)
   Genes: BN1645_RS19420 or BN1645_RS05960 or BN1645_RS05965

Genes: BN1645_RS00070, BN1645_RS25620, BN1645_RS09865, BN1645_RS11425, BN1645_RS16480, BN1645_RS10000, BN1645_RS13025, BN1645_RS02360, BN1645_RS15905, BN1645_RS10145, BN1645_RS16505, BN1645_RS14190, BN1645_RS12570, BN1645_RS19420, BN1645_RS05960, BN1645_RS05965